KBase model GCF_001652485.1: Phenylalanine metabolism
Organism: Brucella pseudogrignonensis
3 reactions and 6 genes.
The model file names no subsystems; reactions are grouped by the subsystem or pathway that their identifiers have in BiGG, VMH, KEGG or MetaCyc, so a group may be only a fragment of its pathway.

1. 2-phenylacetamide amidohydrolase (rxn01843_c0), EC 3.5.1.4
   H2O + H+ + 2-Phenylacetamide ⇌ NH3 + PACT  (cytosol)
   Genes: A8A54_RS16635

2. (S)-3-hydroxyacyl-CoA:NAD+ oxidoreductase (rxn04750_c0), EC 1.1.1.157, 1.1.1.35
   NAD + 4 H+ + (3S)-3-Hydroxyadipyl-CoA ⇌ NADH + 3-Oxoadipyl-CoA  (cytosol)
   Genes: A8A54_RS15280 and A8A54_RS07895 and A8A54_RS12090

3. L-Phenylalanine:2-oxoglutarate aminotransferase (rxn00493_c0), EC 2.6.1.1, 2.6.1.5, 2.6.1.57
   2-Oxoglutarate + L-Phenylalanine ⇌ L-Glutamate + Phenylpyruvate  (cytosol)
   Genes: A8A54_RS02785 and A8A54_RS16815